One subsystem of Clostridium_sp_SS2_1 (ChildrenGutMicrobialGEMs), a genome-scale metabolic model of an organism that the file does not name: 3 reactions.

1. (S)-3-hydroxyacyl-CoA:NAD+ oxidoreductase, EC 1.1.1.157
   NAD + (3S)-3-Hydroxyadipyl-CoA <-> H+ + NADH + 3-Oxoadipyl-CoA  (cytosol)

2. acetaldehyde:NAD+ oxidoreductase (CoA-acetylating), EC 1.2.1.10
   Acetaldehyde + CoA + NAD <-> H+ + Acetyl-CoA + NADH  (cytosol)

3. L-Phenylalanine:2-oxoglutarate aminotransferase, EC 2.6.1.1
   2-Oxoglutarate + L-Phenylalanine <-> L-Glutamate + Phenylpyruvate  (cytosol)

Subsystem: Phenylalanine metabolism